Path2Models BMID000000141860: Biosynthesis of vancomycin group antibiotics
Organism: Acidovorax avenae (strain ATCC 19860 / DSM 7227 / JCM 20985 / NCPPB 1011)
1 reaction and 1 gene.
The model assigns no subsystems; reactions are grouped by the KEGG pathway of their KEGG reaction, so a group may be only a fragment of its pathway. Arrows are two-way because the pipeline did not curate directions.

1. dTDPglucose 4,6-hydro-lyase (MNXR5009_i), EC 4.2.1.46
   H2O + dTDP-4-dehydro-6-deoxy-alpha-D-glucose ⇌ dTDP-alpha-D-glucose  (intracellular)
   Genes: rfbB [Acav_4035]